Pathway: Alanine, aspartate and glutamate metabolism - Streptomyces sp. RPA4-5
KEGG pathway srpa00250
Organism: Streptomyces sp. RPA4-5 (Prokaryotes > Bacteria > Actinomycetota > Streptomyces)
Projected from a reference pathway through KEGG orthologs, so not all of it need apply to this organism.
Class: Metabolism > Amino acid metabolism

GABA (gamma-Aminobutyrate) shunt (module M00027, complete in this genome):
1) L-Glutamate => 4-Aminobutanoate. L-Glutamate <=> 4-Aminobutanoate + CO2 (R00261, EC 4.1.1.15). Catalysed by glutamate decarboxylase: HEP86_23090.
2) 4-Aminobutanoate <=> Succinate semialdehyde. 4-Aminobutanoate + 2-Oxoglutarate <=> Succinate semialdehyde + L-Glutamate (R01648, EC 2.6.1.19). Catalysed by 4-aminobutyrate aminotransferase: HEP86_32745; 4-aminobutyrate aminotransferase / (S)-3-amino-2-methylpropionate transaminase / 5-aminovalerate transaminase: gabT (HEP86_29165).
3) Succinate semialdehyde => Succinate. Succinate semialdehyde + NAD+ + H2O <=> Succinate + NADH + H+ (R00713, EC 1.2.1.16). Catalysed by succinate-semialdehyde dehydrogenase / glutarate-semialdehyde dehydrogenase: HEP86_24790, HEP86_34100. Alternatively: Succinate semialdehyde + NADP+ + H2O <=> Succinate + NADPH + H+ (R00714, EC 1.2.1.16, 1.2.1.79). Catalysed by succinate-semialdehyde dehydrogenase / glutarate-semialdehyde dehydrogenase: HEP86_24790, HEP86_34100.

Further reactions:
L-Glutamate <=> Ammonia + 2-Oxoglutarate. L-Glutamate + NAD+ + H2O <=> 2-Oxoglutarate + Ammonia + NADH + H+ (R00243, EC 1.4.1.2, 1.4.1.3). Catalysed by glutamate dehydrogenase (NAD(P)+): HEP86_38865; glutamate dehydrogenase: HEP86_16250.
L-Glutamate <=> Ammonia + 2-Oxoglutarate. L-Glutamate + NADP+ + H2O <=> 2-Oxoglutarate + Ammonia + NADPH + H+ (R00248, EC 1.4.1.13, 1.4.1.3, 1.4.1.4). Catalysed by glutamate dehydrogenase (NAD(P)+): HEP86_38865; glutamate dehydrogenase (NADP+): gdhA (HEP86_28295); glutamate synthase (NADPH) large chain: gltB (HEP86_11290); glutamate synthase (NADPH) small chain: HEP86_11285, HEP86_14975.
L-Glutamine + 2-Oxoglutarate => L-Glutamate. 2 L-Glutamate + NADP+ <=> L-Glutamine + 2-Oxoglutarate + NADPH + H+ (R00114, EC 1.4.1.13). Catalysed by glutamate synthase (NADPH) large chain: gltB; glutamate synthase (NADPH) small chain: HEP86_11285, HEP86_14975.
L-Glutamate => L-Glutamine. ATP + L-Glutamate + Ammonia <=> ADP + Orthophosphate + L-Glutamine (R00253, EC 6.3.1.2). Catalysed by glutamine synthetase: HEP86_09045, glnA (HEP86_12180), HEP86_12275, HEP86_12475, HEP86_31985, HEP86_34085.
L-Glutamine => Ammonia + L-Glutamate. L-Glutamine + H2O <=> L-Glutamate + Ammonia (R00256, EC 3.5.1.2, 6.3.5.5). Catalysed by glutaminase: HEP86_27125; carbamoyl-phosphate synthase large subunit: carB (HEP86_08245); carbamoyl-phosphate synthase small subunit: carA (HEP86_08250); phosphoribosylformylglycinamidine synthase subunit PurQ / glutaminase: purQ (HEP86_19390).
L-Glutamine => Carbamoyl phosphate. 2 ATP + L-Glutamine + HCO3- + H2O <=> 2 ADP + Orthophosphate + L-Glutamate + Carbamoyl phosphate (R00575, EC 6.3.5.5). Catalysed by carbamoyl-phosphate synthase large subunit: carB; carbamoyl-phosphate synthase small subunit: carA.
L-Glutamine => D-Glucosamine 6-phosphate. L-Glutamine + D-Fructose 6-phosphate <=> L-Glutamate + D-Glucosamine 6-phosphate (R00768, EC 2.6.1.16). Catalysed by glutamine---fructose-6-phosphate transaminase (isomerizing): glmS (HEP86_15355), glmS (HEP86_18045).
L-Glutamine => 5-Phosphoribosylamine. 5-Phosphoribosylamine + Diphosphate + L-Glutamate <=> L-Glutamine + 5-Phospho-alpha-D-ribose 1-diphosphate + H2O (R01072, EC 2.4.2.14). Catalysed by amidophosphoribosyltransferase: HEP86_19365.
(S)-1-Pyrroline-5-carboxylate <=> L-Glutamate. (S)-1-Pyrroline-5-carboxylate + NAD+ + 2 H2O <=> L-Glutamate + NADH + H+ (R00707, EC 1.2.1.88). Catalysed by 1-pyrroline-5-carboxylate dehydrogenase: pruA (HEP86_28500).
(S)-1-Pyrroline-5-carboxylate <=> L-Glutamate. (S)-1-Pyrroline-5-carboxylate + NADP+ + 2 H2O <=> L-Glutamate + NADPH + H+ (R00708, EC 1.2.1.88). Catalysed by 1-pyrroline-5-carboxylate dehydrogenase: pruA.
L-Alanine <=> Pyruvate. L-Alanine + 2-Oxoglutarate <=> Pyruvate + L-Glutamate (R00258, EC 2.6.1.2). Catalysed by alanine-synthesizing transaminase: HEP86_25940, HEP86_34360.
Pyruvate => L-Alanine. L-Alanine + NAD+ + H2O <=> Pyruvate + Ammonia + NADH + H+ (R00396, EC 1.4.1.1). Catalysed by alanine dehydrogenase: ald (HEP86_10005).
L-Aspartate <=> Oxaloacetate. L-Aspartate + 2-Oxoglutarate <=> Oxaloacetate + L-Glutamate (R00355, EC 2.6.1.1). Catalysed by aspartate aminotransferase: HEP86_18330, HEP86_19180.
L-Aspartate => Oxaloacetate. L-Aspartate + H2O + Oxygen <=> Oxaloacetate + Ammonia + Hydrogen peroxide (R00357, EC 1.4.3.16). Catalysed by L-aspartate oxidase: HEP86_23260.
L-Aspartate => Fumarate. L-Aspartate <=> Fumarate + Ammonia (R00490, EC 4.3.1.1). Catalysed by aspartate ammonia-lyase: aspA (HEP86_04985).
L-Aspartate <=> D-Aspartate (R00491, EC 5.1.1.13). Catalysed by aspartate racemase: HEP86_22790.
L-Aspartate <=> L-Asparagine. ATP + L-Aspartate + L-Glutamine + H2O <=> AMP + Diphosphate + L-Asparagine + L-Glutamate (R00578, EC 6.3.5.4). Catalysed by asparagine synthase (glutamine-hydrolysing): asnB (HEP86_09780), HEP86_22770, HEP86_33970.
L-Aspartate => N6-(1,2-Dicarboxyethyl)-AMP. GTP + IMP + L-Aspartate <=> GDP + Orthophosphate + N6-(1,2-Dicarboxyethyl)-AMP (R01135, EC 6.3.4.4). Catalysed by adenylosuccinate synthase: HEP86_19555.
N6-(1,2-Dicarboxyethyl)-AMP => Fumarate. N6-(1,2-Dicarboxyethyl)-AMP <=> Fumarate + AMP (R01083, EC 4.3.2.2). Catalysed by adenylosuccinate lyase: HEP86_36555.
L-Aspartate => N-Carbamoyl-L-aspartate. Carbamoyl phosphate + L-Aspartate <=> Orthophosphate + N-Carbamoyl-L-aspartate (R01397, EC 2.1.3.2). Catalysed by aspartate carbamoyltransferase catalytic subunit: HEP86_08265.
L-Aspartate => N-(L-Arginino)succinate. ATP + L-Citrulline + L-Aspartate <=> AMP + Diphosphate + N-(L-Arginino)succinate (R01954, EC 6.3.4.5). Catalysed by argininosuccinate synthase: HEP86_08730.
N-(L-Arginino)succinate => Fumarate. N-(L-Arginino)succinate <=> Fumarate + L-Arginine (R01086, EC 4.3.2.1). Catalysed by argininosuccinate lyase: argH (HEP86_08725).

Compounds on the reference map, across all species:
Ammonia; Pyruvate; L-Glutamate; 2-Oxoglutarate; Oxaloacetate; L-Alanine; Succinate; L-Aspartate; L-Glutamine; Fumarate; L-Asparagine; Citrate; Carbamoyl phosphate; Succinate semialdehyde; 4-Aminobutanoate; D-Glucosamine 6-phosphate; D-Aspartate; N-Carbamoyl-L-aspartate; 2-Oxoglutaramate; N-Acetyl-L-aspartate; 2-Oxosuccinamate; 5-Phosphoribosylamine; N-(L-Arginino)succinate; N6-(1,2-Dicarboxyethyl)-AMP; (S)-1-Pyrroline-5-carboxylate; N-Acetylaspartylglutamate; beta-Citryl-L-glutamate; N-Acetylaspartylglutamylglutamate

Modules complete in this genome:
GABA (gamma-Aminobutyrate) shunt (M00027)

Related pathways:
Glycolysis / Gluconeogenesis; Citrate cycle (TCA cycle); Arginine biosynthesis; Purine metabolism; Pyrimidine metabolism; Glycine, serine and threonine metabolism; Monobactam biosynthesis; Lysine biosynthesis; Arginine and proline metabolism; Histidine metabolism; beta-Alanine metabolism; Cyanoamino acid metabolism; D-Amino acid metabolism; Glutathione metabolism; Amino sugar and nucleotide sugar metabolism; Pyruvate metabolism; Glyoxylate and dicarboxylate metabolism; Butanoate metabolism; C5-Branched dibasic acid metabolism; Nicotinate and nicotinamide metabolism; Pantothenate and CoA biosynthesis; Porphyrin metabolism; Nitrogen metabolism
